One subsystem of Phenylobacterium-zucineum (paromita98/RECONSTRUCTION-OF-GENOME-SCALE-METABOLIC-MODEL), a genome-scale metabolic model of Phenylobacterium zucineum: 7 reactions and 2 genes.

reaction | equation | compartment | EC | gene rule | PMID
L-Aspartate:2-oxoglutarate aminotransferase | 2-Oxoglutarate + L-Aspartate <=> L-Glutamate + Oxaloacetate | cytosol | 2.6.1.1 | NC_011144_1_2597668_2598834 | -
L-Phenylalanine:2-oxoglutarate aminotransferase | 2-Oxoglutarate + L-Phenylalanine <=> L-Glutamate + Phenylpyruvate | cytosol | 2.6.1.1, 2.6.1.57, 2.6.1.27 | NC_011144_1_1853966_1852809 or NC_011144_1_2597668_2598834 | -
L-Tyrosine:2-oxoglutarate aminotransferase | 2-Oxoglutarate + L-Tyrosine <=> L-Glutamate + p-hydroxyphenylpyruvate | cytosol | 2.6.1.1 | NC_011144_1_1853966_1852809 or NC_011144_1_2597668_2598834 | -
L-Cysteine:2-oxoglutarate aminotransferase | 2-Oxoglutarate + L-Cysteine <=> L-Glutamate + Mercaptopyruvate | cytosol | 2.6.1.1 | NC_011144_1_2597668_2598834 | -
L-Cysteate:2-oxoglutarate aminotransferase | 2-Oxoglutarate + L-Cysteate <=> L-Glutamate + 3-Sulfopyruvate | cytosol | 2.6.1.1 | NC_011144_1_2597668_2598834 | -
3-Sulfino-L-alanine:2-oxoglutarate aminotransferase | 2-Oxoglutarate + 3-Sulfinoalanine <=> L-Glutamate + 3-Sulfinopyruvate | cytosol | 2.6.1.1 | NC_011144_1_2597668_2598834 | -
L-erythro-4-Hydroxyglutamate:2-oxoglutarate aminotransferase | 2-Oxoglutarate + (2S,4R)-2-amino-4-hydroxypentanedioate <=> L-Glutamate + (2R)-2-hydroxy-4-oxopentanedioate | cytosol | 2.6.1.1 | NC_011144_1_2597668_2598834 | -

Subsystem: L-aspartate biosynthesis